Thiamine metabolism in Actinobacillus pleuropneumoniae serotype 5b (strain L20)
Subsystem of Path2Models BMID000000141372, a genome-scale metabolic model of Actinobacillus pleuropneumoniae serotype 5b (strain L20). It holds 12 reactions and 12 genes.
The model assigns no subsystems; reactions are grouped by the KEGG pathway of their KEGG reaction, so a group may be only a fragment of its pathway. Arrows are two-way because the pipeline did not curate directions.

- H2O + Thiamine ⇌ H(+) + 4-amino-5-hydroxymethyl-2-methylpyrimidine + 5-(2-hydroxyethyl)-4-methylthiazole in the intracellular. Thiamin hydrolase (EC 3.5.99.2), encoded by APL_0537.
- H(+) + ADP + 4-amino-2-methyl-5-phosphonatomethylpyrimidine(2-) ⇌ ATP + 4-amino-5-hydroxymethyl-2-methylpyrimidine in the intracellular. ATP:4-amino-5-hydroxymethyl-2-methylpyrimidine 5-phosphotransferase (EC 2.7.1.49), encoded by APL_0539 or MetaCyc_GHV7_548_MONOMER.
- H(+) + ADP + 4-methyl-5-(2-phosphonatooxyethyl)thiazole(2-) ⇌ ATP + 5-(2-hydroxyethyl)-4-methylthiazole in the intracellular. ATP:4-methyl-5-(2-hydroxyethyl)-thiazole 2-phosphotransferase (EC 2.7.1.50), encoded by MetaCyc_GHV7_549_MONOMER.
- L-cysteine zwitterion + [Enzyme]-cysteine ⇌ L-alanine zwitterion + [Enzyme]-S-sulfanylcysteine in the intracellular. L-cysteine:[ThiI] sulfurtransferase (EC 2.8.1.7), encoded by APL_0931.
- [Enzyme]-S-sulfanylcysteine + C15813 ⇌ C15814 in the intracellular. R07461, encoded by APL_1074.
- 2-Methyl-4-amino-5-hydroxymethylpyrimidine diphosphate + ADP ⇌ ATP + 4-amino-2-methyl-5-phosphonatomethylpyrimidine(2-) in the intracellular. ATP:4-amino-2-methyl-5-phosphomethylpyrimidine phosphotransferase (EC 2.7.4.7), encoded by APL_0539 or MetaCyc_GHV7_548_MONOMER.
- H(+) + 2-Methyl-4-amino-5-hydroxymethylpyrimidine diphosphate + 4-methyl-5-(2-phosphonatooxyethyl)thiazole(2-) ⇌ diphosphate(3-) + thiamine(1+) monophosphate(2-) in the intracellular. 2-methyl-4-amino-5-hydroxymethylpyrimidine-diphosphate:4-methyl-5-(2-phosphoethyl)-thiazole 2-methyl-4-aminopyridine-5-methenyltransferase (EC 2.5.1.3), encoded by APL_0540 or MetaCyc_GHV7_549_MONOMER.
- diphosphate(3-) + C15813 ⇌ C15810 + ATP in the intracellular. ATP:[ThiS] adenylyltransferase (EC 2.7.7.73), encoded by APL_0533.
- ATP + thiamine(1+) monophosphate(2-) ⇌ ADP + Thiamine diphosphate in the intracellular. ATP:thiamin-phosphate phosphotransferase (EC 2.7.4.16), encoded by APL_0202 or MetaCyc_GHV7_207_MONOMER.
- H2O + Thiamine diphosphate ⇌ H(+) + thiamine(1+) monophosphate(2-) + phosphate in the intracellular. Thiamin diphosphate phosphohydrolase (EC 3.6.1.15), encoded by APL_0202.
- H(+) + pyruvate + D-glyceraldehyde 3-phosphate ⇌ CO(2) + 1-deoxy-D-xylulose 5-phosphate(2-) in the intracellular. 1-Deoxy-D-xylulose-5-phosphate pyruvate-lyase (carboxylating) (EC 2.2.1.7), encoded by APL_0207 or MetaCyc_GHV7_212_MONOMER.
- 2-(2-carboxy-4-methylthiazol-5-yl)ethyl phosphate ⇌ (R,Z)- 2-(2-carboxy-4-methylthiazol-5(2H)-ylidene)ethyl phosphate in the intracellular. 2-(2-carboxy-4-methylthiazol-5-yl)ethyl phosphate isomerase (EC 5.3.99.10), no gene assigned.